One subsystem of 354356.0 (lanl/friendlyNets), a genome-scale metabolic model of Niastella koreensis: 3 reactions and 3 genes.
The model file names no subsystems; reactions are grouped by the subsystem or pathway that their identifiers have in BiGG, VMH, KEGG or MetaCyc, so a group may be only a fragment of its pathway.

1. S-adenosyl-L-methionine:uroporphyrinogen-III C-methyltransferase, EC 2.1.1.107
   S-Adenosyl-L-methionine + UroporphyrinogenIII ⇌ Precorrin 1 + S-Adenosyl-homocysteine + H+  (cytosol)
   Genes: WP_041349369.1 or WP_014223112.1

2. S-adenosyl-L-methionine:precorrin-1 C-methyltransferase, EC 2.1.1.107
   S-Adenosyl-L-methionine + Precorrin 1 ⇌ S-Adenosyl-homocysteine + Precorrin 2  (cytosol)
   Genes: WP_041349369.1 or WP_014223112.1

3. rxn41287_c0, EC 1.13.11.79
   FMNH2 + O2 ⇌ dialurate + H+ + D-Erythrose4-phosphate + Dimethylbenzimidazole  (cytosol)
   Genes: WP_014217156.1 or WP_014217156.1

Subsystem: adenosylcobalamin biosynthesis II (aerobic)